Cardiolipin Biosynthesis CL(i-13:0/i-24:0/a-15:0/a-21:0) (SMP0060542, PW061492)

Organism: Homo sapiens
Category: Disease

Description:
Cardiolipin (CL) is an important component of the inner mitochondrial membrane where it constitutes about 20% of the total lipid composition. It is essential for the optimal function of numerous enzymes that are involved in mitochondrial energy metabolism. (Wikipedia) Cardiolipin biosynthesis occurs mainly in the mitochondria, but there also exists an alternative synthesis route for CDP-diacylglycerol that takes place in the endoplasmic reticulum. This second route may supplement this pathway. All membrane-localized enzymes are coloured dark green in the image. First, dihydroxyacetone phosphate (or glycerone phosphate) from glycolysis is used by the cytosolic enzyme glycerol-3-phosphate dehydrogenase [NAD(+)] to synthesize sn-glycerol 3-phosphate. Second, the mitochondrial outer membrane enzyme glycerol-3-phosphate acyltransferase esterifies an acyl-group to the sn-1 position of sn-glycerol 3-phosphate to form 1-acyl-sn-glycerol 3-phosphate (lysophosphatidic acid or LPA). Third, the enzyme 1-acyl-sn-glycerol-3-phosphate acyltransferase converts LPA into phosphatidic acid (PA or 1,2-diacyl-sn-glycerol 3-phosphate) by esterifying an acyl-group to the sn-2 position of the glycerol backbone. PA is then transferred to the inner mitochondrial membrane to continue cardiolipin synthesis. Fourth, magnesium-dependent phosphatidate cytidylyltransferase catalyzes the conversion of PA into CDP-diacylglycerol. Fifth, CDP-diacylglycerol--glycerol-3-phosphate 3-phosphatidyltransferase synthesizes phosphatidylglycerophosphate (PGP). Sixth, phosphatidylglycerophosphatase and protein-tyrosine phosphatase dephosphorylates PGP to form phosphatidylglycerol (PG). Last, cardiolipin synthase catalyzes the synthesis of cardiolipin by transferring a phosphatidyl group from a second CDP-diacylglycerol to PG. It requires a divalent metal cation cofactor. Newly synthesized cardiolipins undergo remodeling, a process carried out by the enzyme tafazzin. A mutated tafazzin gene disrupts this post-synthetic remodeling and causes Barth syndrome (BTHS), an X-linked human disease (PMID: 16973164). BTHS patients seem to lack acyl specificity and consequently, many potential cardiolipin species can exist (PMID: 16226238).

Reactions and transport:
1. NADH + Dihydroxyacetone phosphate + Hydrogen Ion => NAD + Glycerol 3-phosphate; catalysed by Glycerol-3-phosphate dehydrogenase [NAD(+)], cytoplasmic (GPD1)
2. Isotridecanoyl-CoA + Glycerol 3-phosphate => Coenzyme A + LPA(i-13:0/0:0); catalysed by Glycerol-3-phosphate acyltransferase 1, mitochondrial (GPAM)
3. Isotetracosanoyl-CoA + LPA(i-13:0/0:0) => Coenzyme A + PA(i-13:0/i-24:0); catalysed by 1-acyl-sn-glycerol-3-phosphate acyltransferase epsilon (AGPAT5)
4. Cytidine triphosphate + PA(i-13:0/i-24:0) => CDP-DG(i-13:0/i-24:0) + Pyrophosphate; catalysed by Phosphatidate cytidylyltransferase 2 (CDS2); EC 2.7.7.41
5. CDP-DG(i-13:0/i-24:0) + Glycerol 3-phosphate => Cytidine monophosphate + PGP(i-13:0/i-24:0); catalysed by CDP-diacylglycerol--glycerol-3-phosphate 3-phosphatidyltransferase, mitochondrial (PGS1); EC 2.7.8.5
6. Water + PGP(i-13:0/i-24:0) => PG(i-13:0/i-24:0) + Phosphate; catalysed by Phosphatidylglycerophosphatase and protein-tyrosine phosphatase 1 (PTPMT1)
7. CDP-DG(a-15:0/a-21:0) + PG(i-13:0/i-24:0) => Cytidine monophosphate + CL(i-13:0/i-24:0/a-15:0/a-21:0); catalysed by Cardiolipin synthase (CRLS1)

Linked pathways:
Glycolysis via Dihydroxyacetone phosphate

Proteins:
Phosphatidate cytidylyltransferase 2 (CDS2, O95674); Cardiolipin synthase (CRLS1, Q9UJA2); CDP-diacylglycerol--glycerol-3-phosphate 3-phosphatidyltransferase, mitochondrial (PGS1, Q32NB8); Glycerol-3-phosphate acyltransferase 1, mitochondrial (GPAM, Q9HCL2); Glycerol-3-phosphate dehydrogenase [NAD(+)], cytoplasmic (GPD1, P21695); Phosphatidylglycerophosphatase and protein-tyrosine phosphatase 1 (PTPMT1, Q8WUK0); 1-acyl-sn-glycerol-3-phosphate acyltransferase epsilon (AGPAT5, Q9NUQ2)

Metabolites:
CDP-DG(a-15:0/a-21:0); CDP-DG(i-13:0/i-24:0); CL(i-13:0/i-24:0/a-15:0/a-21:0); Coenzyme A; Cytidine monophosphate; Cytidine triphosphate; Dihydroxyacetone phosphate; Glycerol 3-phosphate; Hydrogen Ion; Isotetracosanoyl-CoA; Isotridecanoyl-CoA; LPA(i-13:0/0:0); NAD; NADH; PA(i-13:0/i-24:0); PG(i-13:0/i-24:0); PGP(i-13:0/i-24:0); Phosphate; Pyrophosphate; Water

References:
PMID 16678169, PMID 21173190, PMID 22409430, PMID 18238778, PMID 16460752, PMID 24549054, PMID 7772607, PMID 14702039, PMID 17974005